Reactions with no subsystem in an organism or community that the file does not name
Subsystem of SRR9220394.asm1 (Gibbons-Lab/2021_microbiome_course_data), a genome-scale metabolic model of an organism or community that the file does not name. It holds 45 reactions and 32 genes.

1. Aryl alcohol dehydrogenase
   NADH + Phenylacetaldehyde <=> NAD+ + Phenylethyl alcohol  (cytosol)

2. Phosphoadenylyl selenate reductase  thioredoxin
   3'-Phosphoadenylylselenate + Reduced thioredoxin => 2 H+ + Adenosine 3',5'-bisphosphate + Selenite + Oxidized thioredoxin  (cytosol)
   Genes: k141_463_48

3. Phosphoribosylaminoimidazole carboxylase
   5-amino-1-(5-phospho-D-ribosyl)imidazole + ATP + CO2 + H2O => 5-Carboxyamino-1-(5-phospho-D-ribosyl)imidazole + ADP + 2 H+ + Phosphate  (cytosol)
   Genes: k141_1216_73

4. Phosphoribosylaminoimidazole carboxymutase
   5-Carboxyamino-1-(5-phospho-D-ribosyl)imidazole => 5-amino-1-(5-phospho-D-ribosyl)imidazole-4-carboxylate  (cytosol)
   Genes: k141_1216_74

5. Anthranilate synthase (NH3)
   Chorismate + Ammonia => Anthranilate + H2O + Pyruvate  (cytosol)
   Genes: k141_713_22 and k141_713_23

6. Pyruvate acetaldehydetransferase (decarboxylating)
   2 H+ + Pyruvate + Thiamine diphosphate => 2-(alpha-Hydroxyethyl)thiamine diphosphate + CO2  (cytosol)
   Genes: k141_1113_9

7. 2-aceto-2-hydroxybutanoate synthase
   2-(alpha-Hydroxyethyl)thiamine diphosphate + 2-Oxobutanoate => (S)-2-Aceto-2-hydroxybutanoate + H+ + Thiamine diphosphate  (cytosol)
   Genes: k141_1113_9

8. PDC
   2-(alpha-Hydroxyethyl)thiamine diphosphate <=> Acetaldehyde + Thiamine diphosphate  (cytosol)

9. Biomass reaction
   0.000223 10-Formyltetrahydrofolate + 0.513689 L-Alanine + 0.000223 S-Adenosyl-L-methionine + 0.295792 L-Arginine + 0.241055 L-Asparagine + 0.241055 L-Aspartate + 54.1248 ATP + 0.005205 Calcium + 0.005205 Chloride + 0.000576 CoA + 0.0001 Co2+ + 0.133508 CTP + 0.000709 Copper + 0.09158 L-Cysteine + 0.026166 DATP + 0.027017 DCTP + 0.027017 DGTP + 0.026166 DTTP + 0.000223 FAD + 0.006715 Fe2+ + 0.007808 Iron (Fe3+) + 0.26316 L-Glutamine + 0.26316 L-Glutamate + 0.612638 Glycine + 0.215096 GTP + 48.6015 H2O + 0.094738 L-Histidine + 0.290529 L-Isoleucine + 0.195193 Potassium + 0.450531 L-Leucine + 0.343161 L-Lysine + 0.153686 L-Methionine + 0.008675 Magnesium + 0.000223 5,10-Methylenetetrahydrofolate + 0.000691 Manganese + 0.0001 Menaquinol 8 + 0.001831 NAD+ + 0.000447 NADP+ + 0.185265 L-Phenylalanine + 0.221055 L-Proline + 0.000223 Pyridoxal 5'-phosphate + 0.000223 Riboflavin C17H20N4O6 + 0.215792 L-Serine + 0.004338 Sulfate + 0.000223 5,6,7,8-Tetrahydrofolate + 0.000223 Thiamine diphosphate + 0.253687 L-Threonine + 0.056843 L-Tryptophan + 0.137896 L-Tyrosine + 0.1 Undecaprenyl-diphospho-N-acetylmuramoyl-(N-acetylglucosamine)-L-ala-D-glu-meso-2,6-diaminopimeloyl-D-ala-D-ala + 0.144104 UTP + 0.423162 L-Valine + 0.000341 Zinc => 53.95 ADP + 53.95 H+ + 53.9457 Phosphate + 0.773903 Diphosphate  (cytosol)

10. Acetolactate synthase
   2-(alpha-Hydroxyethyl)thiamine diphosphate + Pyruvate => (S)-2-Acetolactate + H+ + Thiamine diphosphate  (cytosol)
   Genes: k141_1113_9

11. Arginine deiminase
   L-Arginine + H2O => L-Citrulline + H+ + Ammonia  (cytosol)
   Genes: k141_473_37

12. L-aspartate oxidase (deaminating; oxaloacetate)
   L-Aspartate + H2O + O2 => Hydrogen peroxide + H+ + Ammonia + Oxaloacetate  (cytosol)
   Genes: k141_1057_39

13. Carbamate kinase
   ATP + CO2 + Ammonia => ADP + Carbamoyl phosphate + H+  (cytosol)
   Genes: k141_473_35

14. CTP synthase (NH3)
   ATP + Ammonia + UTP => ADP + CTP + H+ + Phosphate  (cytosol)
   Genes: k141_375_9

15. Cysteine lyase (nadph)
   L-Cysteine + H+ + NADPH => L-Alanine + Hydrogen sulfide + NADP+  (cytosol)
   Genes: k141_158_64

16. DCMP deaminase
   DCMP + H2O => DUMP + Ammonia  (cytosol)
   Genes: k141_1216_34

17. Dihydromonapterin reductase
   Dihydromonapterin + H+ + NADH => NAD+ + Tetrahydromonapterin  (cytosol)
   Genes: k141_223_3

18. 1 4 dihydroxy 2 naphthoate octaprenyltransferase
   1,4-Dihydroxy-2-naphthoate + NAD+ + All-trans-Octaprenyl diphosphate => 2-Demethylmenaquinone 8 + CO2 + NADH + Diphosphate  (cytosol)
   Genes: k141_362_23

19. FGFT
   N2-Formyl-N1-(5-phospho-D-ribosyl)glycinamide + 2 H+ + 5,6,7,8-Tetrahydrofolate => N1-(5-Phospho-D-ribosyl)glycinamide + H2O + 5,10-Methenyltetrahydrofolate  (cytosol)
   Genes: k141_1216_64

20. Fumarate reductase NADH
   Fumarate + H+ + NADH => NAD+ + Succinate  (cytosol)
   Genes: k141_631_16

21. Aldose 1 epimerase
   D-Galactose <=> Alpha D galactose  (cytosol)
   Genes: k141_1009_21

22. Galactokinase
   Alpha D galactose + ATP => ADP + Alpha-D-Galactose 1-phosphate + H+  (cytosol)
   Genes: k141_1009_22

23. Glutamine synthetase
   ATP + L-Glutamate + Ammonia => ADP + L-Glutamine + Phosphate  (cytosol)
   Genes: k141_375_8

24. Glutamyl tRNA synthetase
   ATP + L-Glutamate + TRNA (Glu) => AMP + L-Glutamyl-tRNA(Glu) + Diphosphate  (cytosol)
   Genes: k141_342_6

25. Glutaredoxin reductase, EC 1.8.4.2
   Glutaredoxin (oxidized) + 2 Reduced glutathione => Glutaredoxin (reduced) + Oxidized glutathione  (cytosol)

26. Carboxylic acid dissociation
   H+ + Bicarbonate <=> Carbonic acid  (cytosol)
   Genes: none (spontaneous)

27. Malolactic enzyme
   H+ + L-Malate => CO2 + L-Lactate  (cytosol)
   Genes: k141_463_67

28. NADH peroxidase, EC 1.11.1.1
   Hydrogen peroxide + H+ + NADH => 2 H2O + NAD+  (cytosol)
   Genes: k141_788_15 or (k141_556_56 and k141_556_57)

29. NADH oxidase, EC 1.6.3.1, 1.6.3.3
   H+ + NADH + O2 => Hydrogen peroxide + NAD+  (cytosol)
   Genes: k141_47_6 or k141_788_15 or k141_860_22

30. Prenyl transferase
   Farnesyl diphosphate + 4 Isopentenyl diphosphate => All-trans-Heptaprenyl diphosphate + 4 Diphosphate  (cytosol)
   Genes: k141_362_17

31. Thiazole phosphate synthesis
   S-Adenosyl-L-methionine + ATP + L-Cysteine + 1-deoxy-D-xylulose 5-phosphate + NADPH + L-Tyrosine => 4-Methyl-5-(2-phosphoethyl)-thiazole + L-Alanine + AMP + CO2 + 4-Cresol + 5'-Deoxyadenosine + 2 H2O + H+ + L-Methionine + NADP+ + Diphosphate  (cytosol)

32. Thymidine kinase GTPThymidine
   GTP + Thymidine => DTMP + GDP + H+  (cytosol)
   Genes: k141_158_39

33. Tryptophan synthase
   C'-(3-Indolyl)-glycerol 3-phosphate => Glyceraldehyde 3-phosphate + Indole  (cytosol)
   Genes: k141_713_17 and k141_713_18

34. Tryptophan synthase
   Indole + L-Serine <=> H2O + L-Tryptophan  (cytosol)
   Genes: k141_713_17 and k141_713_18

35. Aromatic amino acid aminotransferase phenylalanine
   Indolepyruvate + L-Phenylalanine <=> Phenylpyruvate + L-Tryptophan  (cytosol)
   Genes: k141_1021_15

36. Aromatic amino acid aminotransferase phenylalanine
   4-Methyl-2-oxopentanoate + L-Phenylalanine <=> L-Leucine + Phenylpyruvate  (cytosol)
   Genes: k141_1021_15

37. Aromatic amino acid aminotransferase tryptophan
   4-Methyl-2-oxopentanoate + L-Tryptophan <=> Indolepyruvate + L-Leucine  (cytosol)
   Genes: k141_1021_15

38. Aromatic amino acid aminotransferase tryptophan
   (S)-3-Methyl-2-oxopentanoate + L-Tryptophan <=> L-Isoleucine + Indolepyruvate  (cytosol)
   Genes: k141_1021_15

39. Aromatic amino acid aminotransferase phenylalanine
   (S)-3-Methyl-2-oxopentanoate + L-Phenylalanine <=> L-Isoleucine + Phenylpyruvate  (cytosol)
   Genes: k141_1021_15

40. Aromatic amino acid aminotransferase tyrosine
   (S)-3-Methyl-2-oxopentanoate + L-Tyrosine <=> 3-(4-Hydroxyphenyl)pyruvate + L-Isoleucine  (cytosol)
   Genes: k141_1021_15

41. Aromatic amino acid aminotransferase tyrosine
   4-Methyl-2-oxopentanoate + L-Tyrosine <=> 3-(4-Hydroxyphenyl)pyruvate + L-Leucine  (cytosol)
   Genes: k141_1021_15

42. Aromatic amino acid aminotransferase tyrosine
   Phenylpyruvate + L-Tyrosine <=> 3-(4-Hydroxyphenyl)pyruvate + L-Phenylalanine  (cytosol)
   Genes: k141_1021_15

43. Aromatic amino acid aminotransferase tyrosine
   Indolepyruvate + L-Tyrosine <=> 3-(4-Hydroxyphenyl)pyruvate + L-Tryptophan  (cytosol)
   Genes: k141_1021_15

44. L-phenylalanine oxidoreductase (decarboxylating)
   O2 + L-Phenylalanine => CO2 + H2O + 2 Phenylacetamide  (cytosol)

45. Amidase
   H2O + 2 Phenylacetamide => H+ + Ammonia + Phenylacetic acid  (cytosol)
   Genes: k141_556_36